One subsystem of AGORA2 Escherichia coli 2866750, a genome-scale metabolic model of Escherichia coli 2866750, version 2.01: 18 reactions and 9 genes.

1. Hydrolysis of L-alanyl-L-aspartate, EC 3.4.11.23
   L-alanyl-L-aspartate + H2O <-> L-alanine + L-aspartate  (cytosol)
   Genes: (EC2866750_RS00830 or WP_001018194.1) or EC2866750_RS24320 or EC2866750_RS13000 or EC2866750_RS04880 or EC2866750_RS01345 or EC2866750_RS04300 or EC2866750_RS13900 or (EC2866750_RS24545 or EC2866750_RS04300)

2. Hydrolysis of L-alanyl-L-glutamine, EC 3.4.11.23
   L-alanyl-L-glutamine + H2O <-> L-alanine + L-glutamine  (cytosol)
   Genes: (WP_001018194.1 or EC2866750_RS00830) or EC2866750_RS24320 or EC2866750_RS13000 or EC2866750_RS04880 or EC2866750_RS01345 or EC2866750_RS04300 or EC2866750_RS13900 or (EC2866750_RS04300 or EC2866750_RS24545)

3. Hydrolysis of L-alanyl-L-glutamate, EC 3.4.11.23
   L-alanyl-L-glutamate + H2O <-> L-alanine + L-glutamate  (cytosol)
   Genes: (WP_001018194.1 or EC2866750_RS00830) or EC2866750_RS24320 or EC2866750_RS13000 or EC2866750_RS04880 or EC2866750_RS01345 or EC2866750_RS04300 or EC2866750_RS13900 or (EC2866750_RS24545 or EC2866750_RS04300)

4. Hydrolysis of L-alanylglycine, EC 3.4.11.23
   L-alanylglycine + H2O <-> L-alanine + Glycine  (cytosol)
   Genes: (WP_001018194.1 or EC2866750_RS00830) or EC2866750_RS24320 or EC2866750_RS13000 or EC2866750_RS04880 or EC2866750_RS01345 or EC2866750_RS04300 or EC2866750_RS13900 or (EC2866750_RS04300 or EC2866750_RS24545)

5. Hydrolysis of L-alanyl-L-histidine, EC 3.4.11.23
   L-alanyl-L-histidine + H2O <-> L-alanine + L-histidine  (cytosol)
   Genes: (EC2866750_RS00830 or WP_001018194.1) or EC2866750_RS24320 or EC2866750_RS13000 or EC2866750_RS04880 or EC2866750_RS01345 or EC2866750_RS04300 or EC2866750_RS13900 or (EC2866750_RS04300 or EC2866750_RS24545)

6. Hydrolysis of L-alanyl-L-leucine, EC 3.4.11.23
   L-alanyl-L-leucine + H2O <-> L-alanine + L-leucine  (cytosol)
   Genes: (EC2866750_RS00830 or WP_001018194.1) or EC2866750_RS24320 or EC2866750_RS13000 or EC2866750_RS04880 or EC2866750_RS01345 or EC2866750_RS04300 or EC2866750_RS13900 or (EC2866750_RS04300 or EC2866750_RS24545)

7. Hydrolysis of L-alanyl-L-threonine, EC 3.4.11.23
   L-alanyl-L-threonine + H2O <-> L-alanine + L-threonine  (cytosol)
   Genes: (WP_001018194.1 or EC2866750_RS00830) or EC2866750_RS24320 or EC2866750_RS13000 or EC2866750_RS04880 or EC2866750_RS01345 or EC2866750_RS04300 or EC2866750_RS13900 or (EC2866750_RS24545 or EC2866750_RS04300)

8. Hydrolysis of L-methionyl-L-alanine, EC 3.4.11.23
   H2O + L-methionyl-L-alanine <-> L-alanine + L-methionine  (cytosol)
   Genes: (WP_001018194.1 or EC2866750_RS00830) or EC2866750_RS24320 or EC2866750_RS13000 or EC2866750_RS04880 or EC2866750_RS01345 or EC2866750_RS04300 or EC2866750_RS13900 or (EC2866750_RS04300 or EC2866750_RS24545)

9. Hydrolysis of Glycyl-L-methionine, EC 3.4.11.23
   Glycyl-L-methionine + H2O <-> Glycine + L-methionine  (cytosol)
   Genes: (WP_001018194.1 or EC2866750_RS00830) or EC2866750_RS24320 or EC2866750_RS13000 or EC2866750_RS04880 or EC2866750_RS01345 or EC2866750_RS04300 or EC2866750_RS13900 or (EC2866750_RS04300 or EC2866750_RS24545)

10. Hydrolysis of Glycyl-L-asparagine, EC 3.4.11.23
   Glycyl-L-asparagine + H2O <-> L-asparagine + Glycine  (cytosol)
   Genes: (WP_001018194.1 or EC2866750_RS00830) or EC2866750_RS24320 or EC2866750_RS13000 or EC2866750_RS04880 or EC2866750_RS01345 or EC2866750_RS04300 or EC2866750_RS13900 or (EC2866750_RS24545 or EC2866750_RS04300)

11. Hydrolysis of Glycyl-L-aspartate, EC 3.4.11.23
   Glycyl-L-aspartate + H2O <-> L-aspartate + Glycine  (cytosol)
   Genes: (EC2866750_RS00830 or WP_001018194.1) or EC2866750_RS24320 or EC2866750_RS13000 or EC2866750_RS04880 or EC2866750_RS01345 or EC2866750_RS04300 or EC2866750_RS13900 or (EC2866750_RS04300 or EC2866750_RS24545)

12. Hydrolysis of Glycyl-L-glutamine, EC 3.4.11.23
   Glycyl-L-glutamine + H2O <-> L-glutamine + Glycine  (cytosol)
   Genes: (EC2866750_RS00830 or WP_001018194.1) or EC2866750_RS24320 or EC2866750_RS13000 or EC2866750_RS04880 or EC2866750_RS01345 or EC2866750_RS04300 or EC2866750_RS13900 or (EC2866750_RS04300 or EC2866750_RS24545)

13. Hydrolysis of Glycyl-L-glutamate, EC 3.4.11.23
   Glycyl-L-glutamate + H2O <-> L-glutamate + Glycine  (cytosol)
   Genes: (WP_001018194.1 or EC2866750_RS00830) or EC2866750_RS24320 or EC2866750_RS13000 or EC2866750_RS04880 or EC2866750_RS01345 or EC2866750_RS04300 or EC2866750_RS13900 or (EC2866750_RS04300 or EC2866750_RS24545)

14. Hydrolysis of Glycylleucine, EC 3.4.11.2
   Glycylleucine + H2O <-> Glycine + L-leucine  (cytosol)
   Genes: (WP_001018194.1 or EC2866750_RS00830) or EC2866750_RS24320 or EC2866750_RS13000 or EC2866750_RS04880 or EC2866750_RS01345 or EC2866750_RS04300 or EC2866750_RS13900 or (EC2866750_RS04300 or EC2866750_RS24545)

15. Hydrolysis of Glycylphenylalanine, EC 3.4.11.2
   Glycylphenylalanine + H2O <-> Glycine + L-phenylalanine  (cytosol)
   Genes: (EC2866750_RS00830 or WP_001018194.1) or EC2866750_RS24320 or EC2866750_RS13000 or EC2866750_RS04880 or EC2866750_RS01345 or EC2866750_RS04300 or EC2866750_RS13900 or (EC2866750_RS24545 or EC2866750_RS04300)

16. Hydrolysis of Prolylglycine, EC 3.4.13.18
   Glycylproline + H2O <-> Glycine + L-proline  (cytosol)
   Genes: (EC2866750_RS00830 or WP_001018194.1) or EC2866750_RS24320 or EC2866750_RS13000 or EC2866750_RS04880 or EC2866750_RS01345 or EC2866750_RS04300 or EC2866750_RS13900 or (EC2866750_RS04300 or EC2866750_RS24545)

17. Hydrolysis of Glycyl-L-tyrosine, EC 3.4.11.23
   Glycyl-L-tyrosine + H2O <-> Glycine + L-tyrosine  (cytosol)
   Genes: (WP_001018194.1 or EC2866750_RS00830) or EC2866750_RS24320 or EC2866750_RS13000 or EC2866750_RS04880 or EC2866750_RS01345 or EC2866750_RS04300 or EC2866750_RS13900 or (EC2866750_RS04300 or EC2866750_RS24545)

18. Gly-Cys aminopeptidase
   Gly-Cys + H2O -> L-cysteine + Glycine  (cytosol)
   Genes: (EC2866750_RS00830 or WP_001018194.1) or EC2866750_RS24320 or EC2866750_RS13000 or EC2866750_RS04880 or EC2866750_RS01345 or EC2866750_RS04300 or EC2866750_RS13900 or (EC2866750_RS24545 or EC2866750_RS04300)

Genes: EC2866750_RS00830, WP_001018194.1, EC2866750_RS24320, EC2866750_RS13000, EC2866750_RS04880, EC2866750_RS01345, EC2866750_RS04300, EC2866750_RS13900, EC2866750_RS24545

Subsystem: Peptide metabolism